cellulose degradation II (fungi) in an organism or community that the file does not name
Subsystem of L_lactis_NZ9000 (DriesClose/Validation-PaRMMoSaHN), a genome-scale metabolic model of an organism or community that the file does not name. It holds 16 reactions and 7 genes.

1. cellobiose glucohydrolase (rxn00020_c0), EC 3.2.1.21
   H2O + CELB => 2 beta-D-Glucose  (cytosol)
   Genes: KDHFCO_01005 or KDHFCO_02295 or KDHFCO_03965 or KDHFCO_05495 or KDHFCO_07585 or KDHFCO_07590 or KDHFCO_09030

2. cellobiose glucohydrolase (rxn00222_c0), EC 3.2.1.21
   H2O + CELB => 2 D-Glucose  (cytosol)
   Genes: KDHFCO_01005 or KDHFCO_02295 or KDHFCO_03965 or KDHFCO_05495 or KDHFCO_07585 or KDHFCO_07590 or KDHFCO_09030

3. beta-glucosidase (methyl-alpha-D-glucoside) (rxn09978_c0), EC 3.2.1.21
   H2O + alpha-Methyl-D-glucoside <=> D-Glucose + Methanol  (cytosol)
   Genes: KDHFCO_01005 or KDHFCO_02295 or KDHFCO_03965 or KDHFCO_05495 or KDHFCO_07585 or KDHFCO_07590 or KDHFCO_09030

4. beta-glucosidase (rxn09979_c0), EC 3.2.1.21
   H2O + beta-Methylglucoside <=> D-Glucose + Methanol  (cytosol)
   Genes: KDHFCO_01005 or KDHFCO_02295 or KDHFCO_03965 or KDHFCO_05495 or KDHFCO_07585 or KDHFCO_07590 or KDHFCO_09030

5. beta-D-Glucosyl-2-coumarinate glucohydrolase (rxn03402_c0), EC 3.2.1.21
   H2O + beta-D-Glucosyl-2-coumarinate => D-Glucose + 2-Coumarinate  (cytosol)
   Genes: KDHFCO_01005 or KDHFCO_02295 or KDHFCO_03965 or KDHFCO_05495 or KDHFCO_07585 or KDHFCO_07590 or KDHFCO_09030

6. D-Glucoside glucohydrolase (rxn06403_c0), EC 3.2.1.21
   H2O + D-Glucoside => D-Glucose + ROH  (cytosol)
   Genes: KDHFCO_01005 or KDHFCO_02295 or KDHFCO_03965 or KDHFCO_05495 or KDHFCO_07585 or KDHFCO_07590 or KDHFCO_09030

7. Cyanoglycoside glucohydrolase (rxn06823_c0), EC 3.2.1.21
   H2O + Cyanoglycoside => D-Glucose + Cyanohydrin  (cytosol)
   Genes: KDHFCO_01005 or KDHFCO_02295 or KDHFCO_03965 or KDHFCO_05495 or KDHFCO_07585 or KDHFCO_07590 or KDHFCO_09030

8. cellobiose glucohydrolase (rxn15007_c0), EC 3.2.1.21
   H2O + beta-Cellobiose => 2 beta-D-Glucose  (cytosol)
   Genes: KDHFCO_01005 or KDHFCO_02295 or KDHFCO_03965 or KDHFCO_05495 or KDHFCO_07585 or KDHFCO_07590 or KDHFCO_09030

9. cellobiose glucohydrolase (rxn15033_c0), EC 3.2.1.21
   H2O + alpha-Cellobiose => 2 ALPHA-D-GLUCOSE  (cytosol)
   Genes: KDHFCO_01005 or KDHFCO_02295 or KDHFCO_03965 or KDHFCO_05495 or KDHFCO_07585 or KDHFCO_07590 or KDHFCO_09030

10. Cyanoglycoside glucohydrolase (rxn15501_c0), EC 3.2.1.21
   H2O + Cyanoglycoside => beta-D-Glucose + Cyanohydrin  (cytosol)
   Genes: KDHFCO_01005 or KDHFCO_02295 or KDHFCO_03965 or KDHFCO_05495 or KDHFCO_07585 or KDHFCO_07590 or KDHFCO_09030

11. Cyanoglycoside glucohydrolase (rxn15502_c0), EC 3.2.1.21
   H2O + Cyanoglycoside => Cyanohydrin + ALPHA-D-GLUCOSE  (cytosol)
   Genes: KDHFCO_01005 or KDHFCO_02295 or KDHFCO_03965 or KDHFCO_05495 or KDHFCO_07585 or KDHFCO_07590 or KDHFCO_09030

12. beta-D-Glucosyl-2-coumarinate glucohydrolase (rxn15505_c0), EC 3.2.1.21
   H2O + beta-D-Glucosyl-2-coumarinate => beta-D-Glucose + 2-Coumarinate  (cytosol)
   Genes: KDHFCO_01005 or KDHFCO_02295 or KDHFCO_03965 or KDHFCO_05495 or KDHFCO_07585 or KDHFCO_07590 or KDHFCO_09030

13. beta-D-Glucosyl-2-coumarinate glucohydrolase (rxn15506_c0), EC 3.2.1.21
   H2O + beta-D-Glucosyl-2-coumarinate => 2-Coumarinate + ALPHA-D-GLUCOSE  (cytosol)
   Genes: KDHFCO_01005 or KDHFCO_02295 or KDHFCO_03965 or KDHFCO_05495 or KDHFCO_07585 or KDHFCO_07590 or KDHFCO_09030

14. 1,4-beta-D-Glucan glucohydrolase (rxn15575_c0), EC 3.2.1.21
   H2O + Cellulose => beta-D-Glucose  (cytosol)
   Genes: KDHFCO_01005 or KDHFCO_02295 or KDHFCO_03965 or KDHFCO_05495 or KDHFCO_07585 or KDHFCO_07590 or KDHFCO_09030

15. Exo-cellobiohydrolase (rxn90111_c0), EC 3.2.1.91
   H2O + Cellotetraose => 2 CELB  (extracellular space)
   Genes: KDHFCO_01005 or KDHFCO_02295 or KDHFCO_03965 or KDHFCO_05495 or KDHFCO_07585 or KDHFCO_09030

16. Extracellular cellulose degradation (rxn90112_c0), EC 3.2.1.21
   499 H2O + Cellulose-e0 => 500 D-Glucose  (extracellular space)
   Genes: KDHFCO_01005 or KDHFCO_02295 or KDHFCO_03965 or KDHFCO_05495 or KDHFCO_07585 or KDHFCO_07590 or KDHFCO_09030